One subsystem of AGORA2 Streptococcus sanguinis SK1087, a genome-scale metabolic model of Streptococcus sanguinis SK1087, version 2.01: 151 reactions and 122 genes.

1. Demand for ATP, Cytosolic
   ATP + H2O -> ADP + H+ + phosphate  (cytosol)

2. DNA replication
   -> DNA replication  (cytosol)
   Genes: HMPREF9397_RS02575 and HMPREF9397_RS05960 and (WP_002919329.1 or HMPREF9397_RS06430) and (HMPREF9397_RS06720 or WP_002919270.1 or WP_032913109.1) and (WP_032912913.1 or HMPREF9397_RS07995) and HMPREF9397_RS08240 and HMPREF9397_RS05805 and HMPREF9397_RS09750 and (WP_032912906.1 or HMPREF9397_RS08175) and unknown gene and HMPREF9397_RS10930 and HMPREF9397_RS07245 and HMPREF9397_RS02570 and (WP_002918471.1 or HMPREF9397_RS10800) and HMPREF9397_RS08220 and (WP_002905143.1 or HMPREF9397_RS10805) and (DQM63_RS10415 or HMPREF9397_RS04660 or WP_002919624.1) and HMPREF9397_RS06535 and HMPREF9397_RS06595 and HMPREF9397_RS02425 and unknown gene and HMPREF9397_RS10500 and HMPREF9397_RS09390

3. Protein biosynthesis
   -> Protein biosynthesis  (cytosol)
   Genes: HMPREF9397_RS01550 and (HMPREF9397_RS05240 or HMPREF9397_RS03075) and HMPREF9397_RS03190 and HMPREF9397_RS03270 and HMPREF9397_RS06880 and HMPREF9397_RS02275 and HMPREF9397_RS10975 and HMPREF9397_RS06075 and HMPREF9397_RS01240 and HMPREF9397_RS00515 and HMPREF9397_RS01235 and HMPREF9397_RS03370 and HMPREF9397_RS03150 and HMPREF9397_RS03170 and HMPREF9397_RS06420 and HMPREF9397_RS03225 and HMPREF9397_RS03060 and HMPREF9397_RS04665 and HMPREF9397_RS03195 and HMPREF9397_RS02095 and HMPREF9397_RS10060 and HMPREF9397_RS03235 and HMPREF9397_RS01545 and HMPREF9397_RS05250 and HMPREF9397_RS03160 and HMPREF9397_RS03260 and HMPREF9397_RS03155 and HMPREF9397_RS03205 and HMPREF9397_RS08595 and HMPREF9397_RS02720 and HMPREF9397_RS03200 and HMPREF9397_RS05705 and HMPREF9397_RS03180 and HMPREF9397_RS07365 and HMPREF9397_RS07700 and unknown gene and HMPREF9397_RS10445 and HMPREF9397_RS02270 and HMPREF9397_RS09815 and HMPREF9397_RS02630 and HMPREF9397_RS03045 and HMPREF9397_RS03140 and HMPREF9397_RS03230 and HMPREF9397_RS03215 and HMPREF9397_RS06870 and HMPREF9397_RS03255 and HMPREF9397_RS01080 and HMPREF9397_RS03220 and HMPREF9397_RS05245 and HMPREF9397_RS03210 and HMPREF9397_RS07510 and HMPREF9397_RS03165 and HMPREF9397_RS00755 and HMPREF9397_RS02750 and HMPREF9397_RS01120 and HMPREF9397_RS08845 and (HMPREF9397_RS02430 or WP_002905187.1) and HMPREF9397_RS03175 and HMPREF9397_RS0111280 and HMPREF9397_RS01840 and HMPREF9397_RS01505 and HMPREF9397_RS03135 and HMPREF9397_RS07705 and HMPREF9397_RS09460 and HMPREF9397_RS08400 and (WP_002920041.1 or HMPREF9397_RS02525) and unknown gene and HMPREF9397_RS03145 and HMPREF9397_RS03940 and HMPREF9397_RS08365 and HMPREF9397_RS09455 and HMPREF9397_RS05255 and HMPREF9397_RS04655 and unknown gene and HMPREF9397_RS09610 and HMPREF9397_RS07500 and HMPREF9397_RS03185

4. RNA transcription
   -> RNA transcription  (cytosol)
   Genes: HMPREF9397_RS03385 and HMPREF9397_RS03380 and HMPREF9397_RS03265 and (WP_002920330.1 or HMPREF9397_RS01100) and (WP_002895944.1 or HMPREF9397_RS06435) and HMPREF9397_RS02205 and unknown genes and HMPREF9397_RS08560 and (WP_002894942.1 or HMPREF9397_RS09755 or WP_002905373.1) and HMPREF9397_RS09770 and HMPREF9397_RS07625 and HMPREF9397_RS09775

Boundary reactions, cytosol, leaves the system: 2-(Hydroxymethyl)phenol; 5-deoxyribose; 5-Methylthio-D-ribose; Hydroquinone; Sodium; teichuronic acid (GlcA + GalNac, 45 repeating unit).

Boundary reactions, cytosol, both ways: 4,5-dihydroxy-2,3-pentanedione; Produced biomass; Peptidoglycan polymer (n-1 subunits).

Boundary reactions, extracellular space, both ways: meso-2,6-Diaminoheptanedioate; 4-Aminobenzoate; 7-Aminoclonazepam; chenodeoxycholate; Acetate; Acetaldehyde; N-acetyl-D-glucosamine; N-acetylneuraminate; Adenine; Adenosylcobalamin; L-alanine; L-alanyl-L-aspartate; L-alanyl-L-glutamine; L-alanyl-L-glutamate; L-alanylglycine; L-alanyl-L-histidine; L-alanyl-L-leucine; L-alanyl-L-threonine; 7-Amino Nitrozepam; L-arabinose; Arbutin; L-arginine; L-aspartate; Biotin; calcium(2+); Cob(I)alamin; Cob(II)alamin; Cadmium; cellobiose; L-cysteinylglycine; Chloramphenicol; Cholate; Chloride; Carbon dioxide; Co2+; Cu2+; L-cysteine; Clonazepam; deoxycholic acid; Gemcitabine; 2,2-Difluorodeoxyuridine; glycochenodeoxycholate; Ethanolamine; Ethanol; Fe3+; Ferrichrome; Folate; Formate; D-Fructose; D-Galactose; galactitol; D-Glucosamine; glycolaldehyde; glycocholate; D-glucose; L-glutamine; L-glutamate; Glycine; Glycyl-L-asparagine; Glycyl-L-aspartate; glycine betaine; Glycerol; Gly-Cys; Glycyl-L-glutamine; Glycyl-L-glutamate; Glycylleucine; Glycyl-L-methionine; Glycylphenylalanine; Glycylproline; Glycyl-L-tyrosine; Guanine; proton; Water; Hydrogen peroxide; Hydrogen sulfide; Hg2+; L-histidine; L-isoleucine; potassium; L-lactate; Lactulose; Lactose; L-leucine; L-lysine; Maltose; Maltohexaose; maltotriose; D-Mannose; mannotriose (beta-1,4); D-Methionine; L-methionine; L-methionyl-L-alanine; L-methionine-R-sulfoxide; L-Methionine Sulfoxide; magnesium; Mn2+; D-Mannitol; Sodium; Nicotinate; Nicotinamide; Nitrosochloramphenicol; Ammonium; NMN; Nitrazepam, Benzalin, Neozepam; O2; Ornithine; Lead; L-phenylalanine; Protoheme; hydrogenphosphate; (R)-Pantothenate; L-proline; Putrescine; Pyridoxamine; Pyridoxal; Pyridoxine; Ubiquinone-8; Riboflavin; Salicin; D-glucitol; L-serine; sulfate; Spermidine; Stachyose; Succinate; Sucrose; Taurine; taurocholate; taurochenodeoxycholate; Taurodeoxycholic acid; Thiamin; L-threonine; Trehalose; L-tryptophan; L-tyrosine; uracil; L-valine; Zinc.

Subsystem: Exchange/demand reaction